One subsystem of 1234_or_mb1_mdr_rdr_dp_mb2_lib_bz_fix (JorgeAEP/JorgeEspejel_MasterThesis), a genome-scale metabolic model of an organism or community that the file does not name: 3 reactions and 3 genes.
The model file names no subsystems; reactions are grouped by the subsystem or pathway that their identifiers have in BiGG, VMH, KEGG or MetaCyc, so a group may be only a fragment of its pathway.

1. Dihydrofolate reductase (NAD+), EC 1.5.1.3
   7,8-Dihydrofolate + H+ + Nicotinamide adenine dinucleotide - reduced => Nicotinamide adenine dinucleotide + 5,6,7,8-Tetrahydrofolate  (cytosol)
   Genes: ECPGAH_03713

2. Glycine cleavage complex, EC 2.1.2.10
   S Aminomethyldihydrolipoylprotein + 5,6,7,8-Tetrahydrofolate => Dihydrolipolprotein + 5,10-Methylenetetrahydrofolate + Ammonium  (cytosol)
   Genes: ECPGAH_01963

3. FGFT_1
   N1-(5-Phospho-D-ribosyl)glycinamide + H2O + 5,10-Methenyltetrahydrofolate => N2-Formyl-N1-(5-phospho-D-ribosyl)glycinamide + 2 H+ + 5,6,7,8-Tetrahydrofolate  (cytosol)
   Genes: ECPGAH_03797

Genes: ECPGAH_03713, ECPGAH_03797, ECPGAH_01963

Subsystem: One carbon pool by folate